AGORA 1.03 Paraprevotella xylaniphila YIT 11841: Biotin metabolism
Organism: Paraprevotella xylaniphila YIT 11841
16 reactions and 10 genes.

reaction | equation | compartment | EC | gene rule | PMID
AOXSr: 8-amino-7-oxononanoate synthase | L-alanine + H+ + Pimeloyl-CoA ⇌ 8-Amino-7-oxononanoate + CO2 + CoA | cytosol | 2.3.1.47 | g.3278.peg.1183 | -
AMAOTr: adenosylmethionine-8-amino-7-oxononanoate transaminase | 8-Amino-7-oxononanoate + S-Adenosyl-L-methionine ⇌ S-Adenosyl-4-methylthio-2-oxobutanoate + 7,8-Diaminononanoate | cytosol | 2.6.1.62 | 762982.3.peg.271 | -
DBTS: dethiobiotin synthase | ATP + CO2 + 7,8-Diaminononanoate → ADP + Dethiobiotin + 3 H+ + phosphate | cytosol | 6.3.3.3 | 762982.3.peg.267 | -
BTS4: Biotin synthase | S-Adenosyl-L-methionine + Dethiobiotin + Sulfur → Biotin + 5-Deoxyadenosine + H+ + L-methionine | cytosol | 2.8.1.6 | 762982.3.peg.272 | -
AOXSr2: 8-amino-7-oxononanoate synthase (pimeloyl-ACP) | L-alanine + H+ + Pimeloyl-ACP ⇌ 8-Amino-7-oxononanoate + acyl carrier protein + CO2 | cytosol | 2.3.1.47 | 762982.3.peg.270 | -
BTNCLi: biotin-carboxyl-carrier-protein:carbon-dioxide ligase (ADP-forming) | Holocarboxylase (biotin covalent bound to Lys residue of apoC) + ATP + Bicarbonate → ADP + Carboxybiotin-carboxyl-carrier protein + H+ + phosphate | cytosol | - | unknown gene and g.3278.peg.1324 and unknown gene and g.3278.peg.1136 | -
BTND1: Biotinidase (Biotin) | Biocytin + H2O → Biotin + L-lysinium(1+) | cytosol | 3.5.1.12 | g.3278.peg.1377 | -
MALCOACD: Malonyl-CoA condensation catalyzed by FabH | H+ + Malonyl-[acyl-carrier protein] + Malonyl-CoA methyl ester → 3-ketoglutaryl-ACP methyl ester + CO2 + CoA | cytosol | - | 762982.3.peg.268 | -
3OAACPR1: 3-ketoacyl-ACP-reductase (FabG) | 3-ketoglutaryl-ACP methyl ester + H+ + NADPH → 3-hydroxyglutaryl-ACP methyl ester + NADP+ | cytosol | - | 762982.3.peg.268 | -
3HACPR1: 3-hydroxyacyl-ACP-dehydratase (FabZ) | 3-hydroxyglutaryl-ACP methyl ester → Enoylglutaryl-ACP methyl ester + H2O | cytosol | - | 762982.3.peg.268 | -
EACPR1: Enoyl-ACP-reductase (FabI) | Enoylglutaryl-ACP methyl ester + H+ + NADPH → Glutaryl-ACP methyl ester + NADP+ | cytosol | - | 762982.3.peg.268 | -
GACPCD: Glutaryl-ACP condensation catalyzed by FabB or FabF | Glutaryl-ACP methyl ester + H+ + Malonyl-[acyl-carrier protein] → 3-ketopimeloyl-ACP methyl ester + acyl carrier protein + CO2 | cytosol | - | 762982.3.peg.268 | -
3OAACPR2: 3-ketoacyl-ACP-reductase (FabG) | 3-ketopimeloyl-ACP methyl ester + H+ + NADPH → 3-hydroxypimeloyl-ACP methyl ester + NADP+ | cytosol | - | 762982.3.peg.268 | -
3HACPR2: 3-hydroxyacyl-ACP-dehydratase (FabZ) | 3-hydroxypimeloyl-ACP methyl ester → Enoylpimeloyl-ACP methyl ester + H2O | cytosol | - | 762982.3.peg.268 | -
EACPR2: Enoyl-ACP-reductase (FabI) | Enoylpimeloyl-ACP methyl ester + H+ + NADPH → NADP+ + Pimeloyl-ACP methyl ester | cytosol | - | 762982.3.peg.268 | -
PMACPME: Cleavage of ester from pimeloyl-ACP methyl ester (BioH) | H2O + Pimeloyl-ACP methyl ester → H+ + methanol + Pimeloyl-ACP | cytosol | - | 762982.3.peg.269 | -